A KEGG organism pathway
Organism: Escherichia coli 55989 (EAEC) (Prokaryotes > Bacteria > Enterobacteria > Escherichia)
Projected from a reference pathway through KEGG orthologs, so not all of it need apply to this organism.

Reaction sequence 1:
1. Pyruvate => (S)-2-Acetolactate. (S)-2-Acetolactate + CO2 <=> 2 Pyruvate (R00226, EC 2.2.1.6). Catalysed by acetolactate synthase I/II/III large subunit: ilvI (EC55989_0074), ilvB (EC55989_4139), ilvG (EC55989_4240); acetolactate synthase I/III small subunit: ilvH (EC55989_0075), ilvN (EC55989_4138); acetolactate synthase II small subunit: ilvM (EC55989_4241).
2. (S)-2-Acetolactate <=> 3-Hydroxy-3-methyl-2-oxobutanoic acid (R05071, EC 1.1.1.86). Catalysed by ketol-acid reductoisomerase: ilvC (EC55989_4246).
3. 3-Hydroxy-3-methyl-2-oxobutanoic acid => (R)-2,3-Dihydroxy-3-methylbutanoate. (R)-2,3-Dihydroxy-3-methylbutanoate + NADP+ <=> 3-Hydroxy-3-methyl-2-oxobutanoic acid + NADPH + H+ (R04440, EC 1.1.1.86). Catalysed by ketol-acid reductoisomerase: ilvC.
  Alternative to steps 2-3: (S)-2-Acetolactate => (R)-2,3-Dihydroxy-3-methylbutanoate. (R)-2,3-Dihydroxy-3-methylbutanoate + NADP+ <=> (S)-2-Acetolactate + NADPH + H+ (R04439, EC 1.1.1.86). Catalysed by ketol-acid reductoisomerase: ilvC.
4. (R)-2,3-Dihydroxy-3-methylbutanoate => 3-Methyl-2-oxobutanoic acid. (R)-2,3-Dihydroxy-3-methylbutanoate <=> 3-Methyl-2-oxobutanoic acid + H2O (R04441, EC 4.2.1.9). Catalysed by dihydroxy-acid dehydratase: ilvD (EC55989_4243).
5. 3-Methyl-2-oxobutanoic acid <=> L-Valine. L-Valine + 2-Oxoglutarate <=> 3-Methyl-2-oxobutanoic acid + L-Glutamate (R01214, EC 2.6.1.42). Catalysed by branched-chain amino acid aminotransferase: ilvE (EC55989_4242).
6. New starting compound: 2-Oxobutanoate => (S)-2-Aceto-2-hydroxybutanoate. Pyruvate + 2-Oxobutanoate <=> (S)-2-Aceto-2-hydroxybutanoate + CO2 (R08648, EC 2.2.1.6). Catalysed by acetolactate synthase I/II/III large subunit: ilvI, ilvB, ilvG; acetolactate synthase I/III small subunit: ilvH, ilvN; acetolactate synthase II small subunit: ilvM.
7. (S)-2-Aceto-2-hydroxybutanoate <=> (R)-3-Hydroxy-3-methyl-2-oxopentanoate (R05069, EC 1.1.1.86). Catalysed by ketol-acid reductoisomerase: ilvC.
8. (R)-3-Hydroxy-3-methyl-2-oxopentanoate => (R)-2,3-Dihydroxy-3-methylpentanoate. (R)-2,3-Dihydroxy-3-methylpentanoate + NADP+ <=> (R)-3-Hydroxy-3-methyl-2-oxopentanoate + NADPH + H+ (R05068, EC 1.1.1.86). Catalysed by ketol-acid reductoisomerase: ilvC.
9. (R)-2,3-Dihydroxy-3-methylpentanoate => (S)-3-Methyl-2-oxopentanoic acid. (R)-2,3-Dihydroxy-3-methylpentanoate <=> (S)-3-Methyl-2-oxopentanoic acid + H2O (R05070, EC 4.2.1.9). Catalysed by dihydroxy-acid dehydratase: ilvD.
10. (S)-3-Methyl-2-oxopentanoic acid <=> L-Isoleucine. L-Isoleucine + 2-Oxoglutarate <=> (S)-3-Methyl-2-oxopentanoic acid + L-Glutamate (R02199, EC 2.6.1.42). Catalysed by branched-chain amino acid aminotransferase: ilvE.

Reaction sequence 2:
1. L-Aspartate => 4-Phospho-L-aspartate. ATP + L-Aspartate <=> ADP + 4-Phospho-L-aspartate (R00480, EC 2.7.2.4). Catalysed by aspartate kinase: lysC (EC55989_4512); bifunctional aspartokinase / homoserine dehydrogenase 1: thrA (EC55989_0002); bifunctional aspartokinase / homoserine dehydrogenase 2: metL (EC55989_4422).
2. 4-Phospho-L-aspartate => L-Aspartate 4-semialdehyde. L-Aspartate 4-semialdehyde + Orthophosphate + NADP+ <=> 4-Phospho-L-aspartate + NADPH + H+ (R02291, EC 1.2.1.11). Catalysed by aspartate-semialdehyde dehydrogenase: asd (EC55989_3843).
3. L-Aspartate 4-semialdehyde => (2S,4S)-4-Hydroxy-2,3,4,5-tetrahydrodipicolinate. L-Aspartate 4-semialdehyde + Pyruvate <=> (2S,4S)-4-Hydroxy-2,3,4,5-tetrahydrodipicolinate + H2O (R10147, EC 4.3.3.7). Catalysed by 4-hydroxy-tetrahydrodipicolinate synthase: dapA (EC55989_2761).
4. (2S,4S)-4-Hydroxy-2,3,4,5-tetrahydrodipicolinate => 2,3,4,5-Tetrahydrodipicolinate. 2,3,4,5-Tetrahydrodipicolinate + NAD+ + H2O <=> (2S,4S)-4-Hydroxy-2,3,4,5-tetrahydrodipicolinate + NADH + H+ (R04198, EC 1.17.1.8). Catalysed by 4-hydroxy-tetrahydrodipicolinate reductase: dapB (EC55989_0030). Alternatively: 2,3,4,5-Tetrahydrodipicolinate + NADP+ + H2O <=> (2S,4S)-4-Hydroxy-2,3,4,5-tetrahydrodipicolinate + NADPH + H+ (R04199, EC 1.17.1.8). Catalysed by 4-hydroxy-tetrahydrodipicolinate reductase: dapB.
5. 2,3,4,5-Tetrahydrodipicolinate => N-Succinyl-2-L-amino-6-oxoheptanedioate. Succinyl-CoA + 2,3,4,5-Tetrahydrodipicolinate + H2O <=> CoA + N-Succinyl-2-L-amino-6-oxoheptanedioate (R04365, EC 2.3.1.117). Catalysed by 2,3,4,5-tetrahydropyridine-2,6-dicarboxylate N-succinyltransferase: dapD (EC55989_0159).
6. N-Succinyl-2-L-amino-6-oxoheptanedioate => N-Succinyl-LL-2,6-diaminoheptanedioate. N-Succinyl-LL-2,6-diaminoheptanedioate + 2-Oxoglutarate <=> N-Succinyl-2-L-amino-6-oxoheptanedioate + L-Glutamate (R04475, EC 2.6.1.17). Catalysed by acetylornithine/N-succinyldiaminopimelate aminotransferase: argD (EC55989_3765).
7. N-Succinyl-LL-2,6-diaminoheptanedioate => LL-2,6-Diaminoheptanedioate. N-Succinyl-LL-2,6-diaminoheptanedioate + H2O <=> Succinate + LL-2,6-Diaminoheptanedioate (R02734, EC 3.5.1.18). Catalysed by succinyl-diaminopimelate desuccinylase: dapE (EC55989_2752).
8. LL-2,6-Diaminoheptanedioate <=> meso-2,6-Diaminoheptanedioate (R02735, EC 5.1.1.7). Catalysed by diaminopimelate epimerase: dapF (EC55989_4283).
9. meso-2,6-Diaminoheptanedioate => L-Lysine. meso-2,6-Diaminoheptanedioate <=> L-Lysine + CO2 (R00451, EC 4.1.1.20). Catalysed by diaminopimelate decarboxylase: lysA (EC55989_3115).

Reaction sequence 3 (genes listed for only part of it):
1. L-Aspartate => 4-Phospho-L-aspartate. Reaction R00480 (lysC, thrA, metL), as in step 1 of reaction sequence 2.
2. 4-Phospho-L-aspartate => L-Aspartate 4-semialdehyde. Reaction R02291 (asd), as in step 2 of reaction sequence 2.
3. L-Aspartate 4-semialdehyde => L-Homoserine. L-Homoserine + NAD+ <=> L-Aspartate 4-semialdehyde + NADH + H+ (R01773, EC 1.1.1.3). Catalysed by bifunctional aspartokinase / homoserine dehydrogenase 1: thrA; bifunctional aspartokinase / homoserine dehydrogenase 2: metL. Alternatively: L-Homoserine + NADP+ <=> L-Aspartate 4-semialdehyde + NADPH + H+ (R01775, EC 1.1.1.3). Catalysed by bifunctional aspartokinase / homoserine dehydrogenase 1: thrA; bifunctional aspartokinase / homoserine dehydrogenase 2: metL.
4. L-Homoserine => O-Succinyl-L-homoserine. Succinyl-CoA + L-Homoserine <=> CoA + O-Succinyl-L-homoserine (R01777, EC 2.3.1.46). Catalysed by homoserine O-succinyltransferase/O-acetyltransferase: metA (EC55989_4498).
5. O-Succinyl-L-homoserine => L-Cystathionine. O-Succinyl-L-homoserine + L-Cysteine <=> L-Cystathionine + Succinate (R03260, EC 2.5.1.48). Catalysed by cystathionine gamma-synthase: metB (EC55989_4421).
6. From the product of step 3: L-Homoserine => O-Phospho-L-homoserine. ATP + L-Homoserine <=> ADP + O-Phospho-L-homoserine (R01771, EC 2.7.1.39). Catalysed by homoserine kinase: thrB (EC55989_0003).
7. O-Phospho-L-homoserine => L-Cystathionine. Reaction R13363. No gene is listed for this step.
8. L-Cystathionine => L-Homocysteine. L-Cystathionine + H2O <=> L-Homocysteine + Ammonia + Pyruvate (R01286, EC 4.4.1.13). Catalysed by cysteine-S-conjugate beta-lyase: metC (EC55989_3425); cysteine-S-conjugate beta-lyase: malY (EC55989_1789).
9. L-Homocysteine => L-Methionine. 5-Methyltetrahydrofolate + L-Homocysteine <=> Tetrahydrofolate + L-Methionine (R00946, EC 2.1.1.13). Catalysed by 5-methyltetrahydrofolate--homocysteine methyltransferase: metH (EC55989_4504). Alternatively: 5-Methyltetrahydropteroyltri-L-glutamate + L-Homocysteine <=> Tetrahydropteroyltri-L-glutamate + L-Methionine (R04405, EC 2.1.1.14). Catalysed by 5-methyltetrahydropteroyltriglutamate--homocysteine methyltransferase: metE (EC55989_4306).

Reaction sequence 4:
1. 5-Phospho-alpha-D-ribose 1-diphosphate => 1-(5-Phospho-D-ribosyl)-ATP. 1-(5-Phospho-D-ribosyl)-ATP + Diphosphate <=> ATP + 5-Phospho-alpha-D-ribose 1-diphosphate (R01071, EC 2.4.2.17). Catalysed by ATP phosphoribosyltransferase: hisG (EC55989_2278).
2. 1-(5-Phospho-D-ribosyl)-ATP => Phosphoribosyl-AMP. 1-(5-Phospho-D-ribosyl)-ATP + H2O <=> Phosphoribosyl-AMP + Diphosphate (R04035, EC 3.6.1.31). Catalysed by phosphoribosyl-AMP cyclohydrolase / phosphoribosyl-ATP pyrophosphohydrolase: hisI (EC55989_2285).
3. Phosphoribosyl-AMP => 5-(5-Phospho-D-ribosylaminoformimino)-1-(5-phosphoribosyl)-imidazole-4-carboxamide. Phosphoribosyl-AMP + H2O <=> 5-(5-Phospho-D-ribosylaminoformimino)-1-(5-phosphoribosyl)-imidazole-4-carboxamide (R04037, EC 3.5.4.19). Catalysed by phosphoribosyl-AMP cyclohydrolase / phosphoribosyl-ATP pyrophosphohydrolase: hisI.
4. 5-(5-Phospho-D-ribosylaminoformimino)-1-(5-phosphoribosyl)-imidazole-4-carboxamide <=> N-(5'-Phospho-D-1'-ribulosylformimino)-5-amino-1-(5''-phospho-D-ribosyl)-4-imidazolecarboxamide (R04640, EC 5.3.1.16). Catalysed by phosphoribosylformimino-5-aminoimidazole carboxamide ribotide isomerase: hisA (EC55989_2283).
5. N-(5'-Phospho-D-1'-ribulosylformimino)-5-amino-1-(5''-phospho-D-ribosyl)-4-imidazolecarboxamide => D-erythro-1-(Imidazol-4-yl)glycerol 3-phosphate. N-(5'-Phospho-D-1'-ribulosylformimino)-5-amino-1-(5''-phospho-D-ribosyl)-4-imidazolecarboxamide + L-Glutamine <=> D-erythro-1-(Imidazol-4-yl)glycerol 3-phosphate + 1-(5'-Phosphoribosyl)-5-amino-4-imidazolecarboxamide + L-Glutamate (R04558, EC 4.3.2.10). Catalysed by imidazole glycerol-phosphate synthase subunit HisF: hisF (EC55989_2284); imidazole glycerol-phosphate synthase subunit HisH: hisH (EC55989_2282).
6. D-erythro-1-(Imidazol-4-yl)glycerol 3-phosphate => 3-(Imidazol-4-yl)-2-oxopropyl phosphate. D-erythro-1-(Imidazol-4-yl)glycerol 3-phosphate <=> 3-(Imidazol-4-yl)-2-oxopropyl phosphate + H2O (R03457, EC 4.2.1.19). Catalysed by imidazoleglycerol-phosphate dehydratase / histidinol-phosphatase: hisB (EC55989_2281).
7. 3-(Imidazol-4-yl)-2-oxopropyl phosphate => L-Histidinol phosphate. L-Histidinol phosphate + 2-Oxoglutarate <=> 3-(Imidazol-4-yl)-2-oxopropyl phosphate + L-Glutamate (R03243, EC 2.6.1.9). Catalysed by histidinol-phosphate aminotransferase: hisC (EC55989_2280).
8. L-Histidinol phosphate => L-Histidinol. L-Histidinol phosphate + H2O <=> L-Histidinol + Orthophosphate (R03013, EC 3.1.3.15). Catalysed by imidazoleglycerol-phosphate dehydratase / histidinol-phosphatase: hisB.
9. L-Histidinol => L-Histidinal. L-Histidinol + NAD+ <=> L-Histidinal + NADH + H+ (R03012, EC 1.1.1.23). Catalysed by histidinol dehydrogenase: hisD (EC55989_2279).
10. L-Histidinal => L-Histidine. L-Histidinal + H2O + NAD+ <=> L-Histidine + NADH + H+ (R01163, EC 1.1.1.23). Catalysed by histidinol dehydrogenase: hisD.

Reaction sequence 5:
1. Phosphoenolpyruvate + D-Erythrose 4-phosphate => 2-Dehydro-3-deoxy-D-arabino-heptonate 7-phosphate. Phosphoenolpyruvate + D-Erythrose 4-phosphate + H2O <=> 2-Dehydro-3-deoxy-D-arabino-heptonate 7-phosphate + Orthophosphate (R01826, EC 2.5.1.54). Catalysed by 3-deoxy-7-phosphoheptulonate synthase: aroG (EC55989_0733), aroH (EC55989_1872), aroF (EC55989_2890).
2. 2-Dehydro-3-deoxy-D-arabino-heptonate 7-phosphate => 3-Dehydroquinate. 2-Dehydro-3-deoxy-D-arabino-heptonate 7-phosphate <=> 3-Dehydroquinate + Orthophosphate (R03083, EC 4.2.3.4). Catalysed by 3-dehydroquinate synthase: aroB (EC55989_3794).
3. 3-Dehydroquinate => 3-Dehydroshikimate. 3-Dehydroquinate <=> 3-Dehydroshikimate + H2O (R03084, EC 4.2.1.10). Catalysed by 3-dehydroquinate dehydratase I: aroD (EC55989_1860).
4. 3-Dehydroshikimate => Shikimate. Shikimate + NADP+ <=> 3-Dehydroshikimate + NADPH + H+ (R02413, EC 1.1.1.25). Catalysed by shikimate dehydrogenase: aroE (EC55989_3698).
5. Shikimate => Shikimate 3-phosphate. ATP + Shikimate <=> ADP + Shikimate 3-phosphate (R02412, EC 2.7.1.71). Catalysed by shikimate kinase: aroL (EC55989_0397), aroK (EC55989_3795).
6. Shikimate 3-phosphate => 5-O-(1-Carboxyvinyl)-3-phosphoshikimate. Phosphoenolpyruvate + Shikimate 3-phosphate <=> Orthophosphate + 5-O-(1-Carboxyvinyl)-3-phosphoshikimate (R03460, EC 2.5.1.19). Catalysed by 3-phosphoshikimate 1-carboxyvinyltransferase: aroA (EC55989_0953).
7. 5-O-(1-Carboxyvinyl)-3-phosphoshikimate => Chorismate. 5-O-(1-Carboxyvinyl)-3-phosphoshikimate <=> Chorismate + Orthophosphate (R01714, EC 4.2.3.5). Catalysed by chorismate synthase: aroC (EC55989_2573).

Reaction sequence 6:
1. Chorismate => Anthranilate. Chorismate + Ammonia <=> Anthranilate + Pyruvate + H2O (R00985, EC 4.1.3.27). Catalysed by anthranilate synthase component I: trpE (EC55989_1422); anthranilate synthase/phosphoribosyltransferase: trpD (EC55989_1421). Alternatively: Chorismate + L-Glutamine <=> Anthranilate + Pyruvate + L-Glutamate (R00986, EC 4.1.3.27). Catalysed by anthranilate synthase component I: trpE; anthranilate synthase/phosphoribosyltransferase: trpD.
2. Anthranilate => N-(5-Phospho-D-ribosyl)anthranilate. N-(5-Phospho-D-ribosyl)anthranilate + Diphosphate <=> Anthranilate + 5-Phospho-alpha-D-ribose 1-diphosphate (R01073, EC 2.4.2.18). Catalysed by anthranilate synthase/phosphoribosyltransferase: trpD.
3. N-(5-Phospho-D-ribosyl)anthranilate <=> 1-(2-Carboxyphenylamino)-1-deoxy-D-ribulose 5-phosphate (R03509, EC 5.3.1.24). Catalysed by indole-3-glycerol phosphate synthase / phosphoribosylanthranilate isomerase: trpC (EC55989_1420).
4. 1-(2-Carboxyphenylamino)-1-deoxy-D-ribulose 5-phosphate => Indoleglycerol phosphate. 1-(2-Carboxyphenylamino)-1-deoxy-D-ribulose 5-phosphate <=> Indoleglycerol phosphate + CO2 + H2O (R03508, EC 4.1.1.48). Catalysed by indole-3-glycerol phosphate synthase / phosphoribosylanthranilate isomerase: trpC.
5. Indoleglycerol phosphate => L-Tryptophan. L-Serine + Indoleglycerol phosphate <=> L-Tryptophan + D-Glyceraldehyde 3-phosphate + H2O (R02722, EC 4.2.1.20). Catalysed by tryptophan synthase alpha chain: trpA (EC55989_1418); tryptophan synthase beta chain: trpB (EC55989_1419).

Reaction sequence 7:
1. Glycerone phosphate <=> D-Glyceraldehyde 3-phosphate. D-Glyceraldehyde 3-phosphate <=> Glycerone phosphate (R01015, EC 5.3.1.1). Catalysed by triosephosphate isomerase (TIM): tpiA (EC55989_4397).
2. D-Glyceraldehyde 3-phosphate <=> 3-Phospho-D-glyceroyl phosphate. D-Glyceraldehyde 3-phosphate + Orthophosphate + NAD+ <=> 3-Phospho-D-glyceroyl phosphate + NADH + H+ (R01061, EC 1.2.1.12). Catalysed by glyceraldehyde 3-phosphate dehydrogenase (phosphorylating): gapC (EC55989_1547), gapA (EC55989_1948).
3. 3-Phospho-D-glyceroyl phosphate <=> 3-Phospho-D-glycerate. ATP + 3-Phospho-D-glycerate <=> ADP + 3-Phospho-D-glyceroyl phosphate (R01512, EC 2.7.2.3). Catalysed by phosphoglycerate kinase: pgk (EC55989_3214).
4. 3-Phospho-D-glycerate <=> 2-Phospho-D-glycerate. 2-Phospho-D-glycerate <=> 3-Phospho-D-glycerate (R01518, EC 5.4.2.11, 5.4.2.12). Catalysed by 2,3-bisphosphoglycerate-dependent phosphoglycerate mutase: gpmA (EC55989_0734); 2,3-bisphosphoglycerate-independent phosphoglycerate mutase: gpmI (EC55989_4079); 2,3-bisphosphoglycerate-dependent phosphoglycerate mutase: ytjC (EC55989_5057).
5. 2-Phospho-D-glycerate <=> Phosphoenolpyruvate. 2-Phospho-D-glycerate <=> Phosphoenolpyruvate + H2O (R00658, EC 4.2.1.11). Catalysed by enolase 1/2/3: eno (EC55989_3054).
6. Phosphoenolpyruvate => Pyruvate. ATP + Pyruvate <=> ADP + Phosphoenolpyruvate (R00200, EC 2.7.1.40). Catalysed by pyruvate kinase: pykF (EC55989_1843), pykA (EC55989_2033).

Reaction sequence 8:
1. L-Glutamate => N-Acetyl-L-glutamate. Acetyl-CoA + L-Glutamate <=> CoA + N-Acetyl-L-glutamate (R00259, EC 2.3.1.1). Catalysed by amino-acid N-acetyltransferase: argA (EC55989_3094).
2. N-Acetyl-L-glutamate => N-Acetyl-L-glutamate 5-phosphate. ATP + N-Acetyl-L-glutamate <=> ADP + N-Acetyl-L-glutamate 5-phosphate (R02649, EC 2.7.2.8). Catalysed by acetylglutamate kinase: argB (EC55989_4441).
3. N-Acetyl-L-glutamate 5-phosphate => N-Acetyl-L-glutamate 5-semialdehyde. N-Acetyl-L-glutamate 5-semialdehyde + Orthophosphate + NADP+ <=> N-Acetyl-L-glutamate 5-phosphate + NADPH + H+ (R03443, EC 1.2.1.38). Catalysed by N-acetyl-gamma-glutamyl-phosphate reductase: argC (EC55989_4440).
4. N-Acetyl-L-glutamate 5-semialdehyde => N-Acetylornithine. N-Acetylornithine + 2-Oxoglutarate <=> N-Acetyl-L-glutamate 5-semialdehyde + L-Glutamate (R02283, EC 2.6.1.11). Catalysed by acetylornithine/N-succinyldiaminopimelate aminotransferase: argD.
5. N-Acetylornithine => L-Ornithine. N-Acetylornithine + H2O <=> Acetate + L-Ornithine (R00669, EC 3.5.1.16). Catalysed by acetylornithine deacetylase: argE (EC55989_4439).

Reaction sequence 9:
1. D-Fructose 6-phosphate + D-Glyceraldehyde 3-phosphate <=> D-Erythrose 4-phosphate + D-Xylulose 5-phosphate (R01067, EC 2.2.1.1). Catalysed by transketolase: tktB (EC55989_2745), tktA (EC55989_3227).
2. D-Erythrose 4-phosphate + D-Fructose 6-phosphate <=> Sedoheptulose 7-phosphate + D-Glyceraldehyde 3-phosphate. Sedoheptulose 7-phosphate + D-Glyceraldehyde 3-phosphate <=> D-Erythrose 4-phosphate + D-Fructose 6-phosphate (R08575, EC 2.2.1.2). Catalysed by transaldolase: talB (EC55989_0009), talA (EC55989_2744).
3. Sedoheptulose 7-phosphate + D-Glyceraldehyde 3-phosphate <=> D-Ribose 5-phosphate + D-Xylulose 5-phosphate (R01641, EC 2.2.1.1). Catalysed by transketolase: tktB, tktA.
4. D-Xylulose 5-phosphate <=> D-Ribulose 5-phosphate. D-Ribulose 5-phosphate <=> D-Xylulose 5-phosphate (R01529, EC 5.1.3.1). Catalysed by ribulose-phosphate 3-epimerase: rpe (EC55989_3791).
5. D-Ribulose 5-phosphate <=> D-Ribose 5-phosphate. D-Ribose 5-phosphate <=> D-Ribulose 5-phosphate (R01056, EC 5.3.1.6). Catalysed by ribose 5-phosphate isomerase A: rpiA (EC55989_3202); ribose 5-phosphate isomerase B: EC55989_4580.

Reaction sequence 10:
1. 3-Phospho-D-glycerate <=> 3-Phosphonooxypyruvate. 3-Phospho-D-glycerate + NAD+ <=> 3-Phosphonooxypyruvate + NADH + H+ (R01513, EC 1.1.1.95). Catalysed by D-3-phosphoglycerate dehydrogenase / 2-oxoglutarate reductase: serA (EC55989_3200).
2. 3-Phosphonooxypyruvate <=> O-Phospho-L-serine. O-Phospho-L-serine + 2-Oxoglutarate <=> 3-Phosphonooxypyruvate + L-Glutamate (R04173, EC 2.6.1.52). Catalysed by phosphoserine aminotransferase: serC (EC55989_0952).
3. O-Phospho-L-serine => L-Serine. O-Phospho-L-serine + H2O <=> L-Serine + Orthophosphate (R00582, EC 3.1.3.3). Catalysed by phosphoserine phosphatase: serB (EC55989_5050).

Reaction sequence 11:
1. Chorismate <=> Prephenate (R01715, EC 5.4.99.5). Catalysed by chorismate mutase / prephenate dehydratase: pheA (EC55989_2888); chorismate mutase / prephenate dehydrogenase: tyrA (EC55989_2889).
2. Prephenate => Phenylpyruvate. Prephenate <=> Phenylpyruvate + H2O + CO2 (R01373, EC 4.2.1.51). Catalysed by chorismate mutase / prephenate dehydratase: pheA.
3. Phenylpyruvate => L-Phenylalanine. L-Phenylalanine + 2-Oxoglutarate <=> Phenylpyruvate + L-Glutamate (R00694, EC 2.6.1.1, 2.6.1.57, 2.6.1.9). Catalysed by aspartate aminotransferase: aspC (EC55989_0977); histidinol-phosphate aminotransferase: hisC; aromatic-amino-acid transaminase: tyrB (EC55989_4547).

Reaction sequence 12:
1. Chorismate => Prephenate. Reaction R01715 (pheA, tyrA), as in step 1 of reaction sequence 11.
2. Prephenate => 3-(4-Hydroxyphenyl)pyruvate. Prephenate + NAD+ <=> 3-(4-Hydroxyphenyl)pyruvate + CO2 + NADH + H+ (R01728, EC 1.3.1.12). Catalysed by chorismate mutase / prephenate dehydrogenase: tyrA.
3. 3-(4-Hydroxyphenyl)pyruvate => L-Tyrosine. L-Tyrosine + 2-Oxoglutarate <=> 3-(4-Hydroxyphenyl)pyruvate + L-Glutamate (R00734, EC 2.6.1.1, 2.6.1.57, 2.6.1.9). Catalysed by aspartate aminotransferase: aspC; histidinol-phosphate aminotransferase: hisC; aromatic-amino-acid transaminase: tyrB.

Reaction sequence 13:
1. Oxaloacetate + Acetyl-CoA => Citrate. Citrate + CoA <=> Acetyl-CoA + H2O + Oxaloacetate (R00351, EC 2.3.3.1, 2.3.3.5). Catalysed by citrate synthase: gltA (EC55989_0703); 2-methylcitrate synthase: prpC (EC55989_0339).
2. Citrate => Isocitrate. Citrate <=> cis-Aconitate + H2O (R01325, EC 4.2.1.3). Catalysed by aconitate hydratase 2 / 2-methylisocitrate dehydratase: acnB (EC55989_0111); aconitate hydratase A / 2-methylisocitrate dehydratase: acnA (EC55989_1437). Then: Isocitrate <=> cis-Aconitate + H2O (R01900, EC 4.2.1.3). Catalysed by aconitate hydratase 2 / 2-methylisocitrate dehydratase: acnB; aconitate hydratase A / 2-methylisocitrate dehydratase: acnA. Alternatively: Citrate <=> Isocitrate (R01324, EC 4.2.1.3). Catalysed by aconitate hydratase 2 / 2-methylisocitrate dehydratase: acnB; aconitate hydratase A / 2-methylisocitrate dehydratase: acnA.
3. Isocitrate => 2-Oxoglutarate. Isocitrate + NADP+ <=> Oxalosuccinate + NADPH + H+ (R01899, EC 1.1.1.42). Catalysed by isocitrate dehydrogenase: icd (EC55989_1249). Then: Oxalosuccinate <=> 2-Oxoglutarate + CO2 (R00268, EC 1.1.1.42). Catalysed by isocitrate dehydrogenase: icd. Alternatively: Isocitrate + NADP+ <=> 2-Oxoglutarate + CO2 + NADPH + H+ (R00267, EC 1.1.1.42). Catalysed by isocitrate dehydrogenase: icd.

Reaction sequence 14:
1. L-Glutamate => L-Glutamyl 5-phosphate. ATP + L-Glutamate <=> ADP + L-Glutamyl 5-phosphate (R00239, EC 2.7.2.11). Catalysed by glutamate 5-kinase: proB (EC55989_0266).
2. L-Glutamyl 5-phosphate => L-Glutamate 5-semialdehyde. L-Glutamate 5-semialdehyde + Orthophosphate + NADP+ <=> L-Glutamyl 5-phosphate + NADPH + H+ (R03313, EC 1.2.1.41). Catalysed by glutamate-5-semialdehyde dehydrogenase: proA (EC55989_0267).
3. L-Glutamate 5-semialdehyde => (S)-1-Pyrroline-5-carboxylate. L-Glutamate 5-semialdehyde <=> (S)-1-Pyrroline-5-carboxylate + H2O (R03314). Non-enzymatic.
4. (S)-1-Pyrroline-5-carboxylate => L-Proline. L-Proline + NADP+ <=> (S)-1-Pyrroline-5-carboxylate + NADPH + H+ (R01251, EC 1.5.1.2). Catalysed by pyrroline-5-carboxylate reductase: proC (EC55989_0395).

Reaction sequence 15:
1. Carbamoyl phosphate + L-Ornithine => L-Citrulline. Carbamoyl phosphate + L-Ornithine <=> Orthophosphate + L-Citrulline (R01398, EC 2.1.3.3). Catalysed by ornithine carbamoyltransferase: argI (EC55989_4812).
2. L-Citrulline + L-Aspartate => N-(L-Arginino)succinate. ATP + L-Citrulline + L-Aspartate <=> AMP + Diphosphate + N-(L-Arginino)succinate (R01954, EC 6.3.4.5). Catalysed by argininosuccinate synthase: argG (EC55989_3591).
3. N-(L-Arginino)succinate => L-Arginine + Fumarate. N-(L-Arginino)succinate <=> Fumarate + L-Arginine (R01086, EC 4.3.2.1). Catalysed by argininosuccinate lyase: argH (EC55989_4442).

Reaction sequence 16:
1. L-Serine => O-Acetyl-L-serine. L-Serine + Acetyl-CoA <=> O-Acetyl-L-serine + CoA (R00586, EC 2.3.1.30). Catalysed by serine O-acetyltransferase: cysE (EC55989_4074).
2. O-Acetyl-L-serine + Hydrogen sulfide => L-Cysteine. O-Acetyl-L-serine + Hydrogen sulfide <=> L-Cysteine + Acetate (R00897, EC 2.5.1.47). Catalysed by cysteine synthase: cysK (EC55989_2704).

Reaction sequence 17 (genes listed for only part of it):
1. Pyruvate => (R)-2-Methylmalate. Reaction R07399. No gene is listed for this step.
2. (R)-2-Methylmalate => 2-Methylmaleate. (R)-2-Methylmalate <=> 2-Methylmaleate + H2O (R03896, EC 4.2.1.35). Catalysed by 3-isopropylmalate/(R)-2-methylmalate dehydratase large subunit: leuC (EC55989_0070); 3-isopropylmalate/(R)-2-methylmalate dehydratase small subunit: leuD (EC55989_0069).
3. 2-Methylmaleate => D-erythro-3-Methylmalate. 2-Methylmaleate + H2O <=> D-erythro-3-Methylmalate (R03898, EC 4.2.1.35). Catalysed by 3-isopropylmalate/(R)-2-methylmalate dehydratase large subunit: leuC; 3-isopropylmalate/(R)-2-methylmalate dehydratase small subunit: leuD.
4. D-erythro-3-Methylmalate => 2-Oxobutanoate. 2-Oxobutanoate + CO2 + NADH + H+ <=> D-erythro-3-Methylmalate + NAD+ (R00994, EC 1.1.1.85). Catalysed by 3-isopropylmalate dehydrogenase: leuB (EC55989_0071).

Reaction sequence 18 (genes listed for only part of it):
1. L-Methionine => S-Adenosyl-L-methionine. Orthophosphate + Diphosphate + S-Adenosyl-L-methionine <=> ATP + L-Methionine + H2O (R00177, EC 2.5.1.6). Catalysed by S-adenosylmethionine synthetase: metK (EC55989_3235).
2. S-Adenosyl-L-methionine => S-Adenosyl-L-homocysteine. Reaction R10404. No gene is listed for this step.
3. S-Adenosyl-L-homocysteine => S-Ribosyl-L-homocysteine. S-Adenosyl-L-homocysteine + H2O <=> S-Ribosyl-L-homocysteine + Adenine (R00194, EC 3.2.2.9). Catalysed by adenosylhomocysteine nucleosidase: pfs (EC55989_0154).
4. S-Ribosyl-L-homocysteine => L-Homocysteine. S-Ribosyl-L-homocysteine <=> (S)-4,5-Dihydroxypentane-2,3-dione + L-Homocysteine (R01291, EC 4.4.1.21). Catalysed by S-ribosylhomocysteine lyase: luxS (EC55989_2954).
5. L-Homocysteine => L-Cystathionine. Reaction R10305. No gene is listed for this step.
6. L-Cystathionine => L-Cysteine. Reaction R01001. No gene is listed for this step.

Reaction sequence 19 (genes listed for only part of it):
1. D-Ribulose 5-phosphate + Formaldehyde <=> D-arabino-Hex-3-ulose 6-phosphate. Reaction R05338. No gene is listed for this step.
2. D-arabino-Hex-3-ulose 6-phosphate <=> D-Fructose 6-phosphate. Reaction R05339. No gene is listed for this step.
3. D-Fructose 6-phosphate <=> D-Fructose 1,6-bisphosphate. ATP + D-Fructose 6-phosphate <=> ADP + D-Fructose 1,6-bisphosphate (R00756, EC 2.7.1.11). Catalysed by 6-phosphofructokinase 1: pfkA (EC55989_4394); 6-phosphofructokinase 2: pfkB (EC55989_1890).
4. D-Fructose 1,6-bisphosphate <=> D-Glyceraldehyde 3-phosphate. D-Fructose 1,6-bisphosphate <=> Glycerone phosphate + D-Glyceraldehyde 3-phosphate (R01068, EC 4.1.2.13). Catalysed by fructose-bisphosphate aldolase, class II: fbaA (EC55989_3213); fructose-bisphosphate aldolase, class I: fbaB (EC55989_2352).

Further reactions:
  N-Acetyl-L-citrulline => L-Citrulline. N-Acetyl-L-citrulline + H2O <=> Acetate + L-Citrulline (R09107, EC 3.5.1.16). Catalysed by acetylornithine deacetylase: argE.
  L-Threonine => 2-Oxobutanoate. L-Threonine <=> 2-Oxobutanoate + Ammonia (R00996, EC 4.3.1.19). Catalysed by threonine dehydratase: tdcB (EC55989_3534), ilvA (EC55989_4244).
  O-Phospho-L-homoserine => L-Threonine. O-Phospho-L-homoserine + H2O <=> L-Threonine + Orthophosphate (R01466, EC 4.2.3.1). Catalysed by threonine synthase: thrC (EC55989_0004).
  Prephenate => L-Arogenate. Oxaloacetate + L-Arogenate <=> L-Aspartate + Prephenate (R01731, EC 2.6.1.57). Catalysed by aromatic-amino-acid transaminase: tyrB.
  L-Arogenate => L-Phenylalanine. L-Arogenate <=> L-Phenylalanine + H2O + CO2 (R00691, EC 4.2.1.51). Catalysed by chorismate mutase / prephenate dehydratase: pheA.
  D-Ribose 5-phosphate => 5-Phospho-alpha-D-ribose 1-diphosphate. ATP + D-Ribose 5-phosphate <=> AMP + 5-Phospho-alpha-D-ribose 1-diphosphate (R01049, EC 2.7.6.1). Catalysed by ribose-phosphate pyrophosphokinase: prsA (EC55989_1303).
  3-Methyl-2-oxobutanoic acid => alpha-Isopropylmalate. alpha-Isopropylmalate + CoA <=> Acetyl-CoA + 3-Methyl-2-oxobutanoic acid + H2O (R01213, EC 2.3.3.13). Catalysed by 2-isopropylmalate synthase: leuA (EC55989_0072).
  alpha-Isopropylmalate => (2R,3S)-3-Isopropylmalate. (2R,3S)-3-Isopropylmalate <=> alpha-Isopropylmalate (R10170, EC 4.2.1.33). Catalysed by 3-isopropylmalate/(R)-2-methylmalate dehydratase large subunit: leuC; 3-isopropylmalate/(R)-2-methylmalate dehydratase small subunit: leuD.
  (2R,3S)-3-Isopropylmalate => 4-Methyl-2-oxopentanoate. (2R,3S)-3-Isopropylmalate + NAD+ <=> 4-Methyl-2-oxopentanoate + CO2 + NADH + H+ (R10052, EC 1.1.1.85). Catalysed by 3-isopropylmalate dehydrogenase: leuB.
  L-Aspartate <=> Oxaloacetate. L-Aspartate + 2-Oxoglutarate <=> Oxaloacetate + L-Glutamate (R00355, EC 2.6.1.1). Catalysed by aspartate aminotransferase: aspC.
  L-Aspartate => L-Asparagine. ATP + L-Aspartate + Ammonia <=> AMP + Diphosphate + L-Asparagine (R00483, EC 6.3.1.1). Catalysed by aspartate--ammonia ligase: asnA (EC55989_4219).
  L-Aspartate => L-Asparagine. ATP + L-Aspartate + L-Glutamine + H2O <=> AMP + Diphosphate + L-Asparagine + L-Glutamate (R00578, EC 6.3.5.4). Catalysed by asparagine synthase (glutamine-hydrolysing): asnB (EC55989_0660).
  L-Glutamate => L-Glutamine. ATP + L-Glutamate + Ammonia <=> ADP + Orthophosphate + L-Glutamine (R00253, EC 6.3.1.2). Catalysed by glutamine synthetase: glnA (EC55989_4345).
  L-Glutamine => L-Glutamate. 2 L-Glutamate + NADP+ <=> L-Glutamine + 2-Oxoglutarate + NADPH + H+ (R00114, EC 1.4.1.13). Catalysed by glutamate synthase (NADPH) large chain: gltB (EC55989_3630); glutamate synthase (NADPH) small chain: gltD (EC55989_3631).
  L-Threonine <=> Glycine. L-Threonine <=> Glycine + Acetaldehyde (R00751, EC 4.1.2.48). Catalysed by threonine aldolase: ltaE (EC55989_0915).
  Glycine <=> L-Serine. 5,10-Methylenetetrahydrofolate + Glycine + H2O <=> Tetrahydrofolate + L-Serine (R00945, EC 2.1.2.1). Catalysed by glycine hydroxymethyltransferase: glyA (EC55989_2837).
  L-Serine => Pyruvate. L-Serine <=> Pyruvate + Ammonia (R00220, EC 4.3.1.17, 4.3.1.19). Catalysed by L-serine dehydratase: sdaA (EC55989_1987), sdaB (EC55989_3076), tdcG (EC55989_3529); threonine dehydratase: tdcB, ilvA.
  2-Oxoglutarate <=> L-Glutamate. L-Alanine + 2-Oxoglutarate <=> Pyruvate + L-Glutamate (R00258, EC 2.6.1.2). Catalysed by alanine-synthesizing transaminase: yfbQ (EC55989_2534).
  (S)-1-Pyrroline-5-carboxylate => L-Proline. L-Proline + NAD+ <=> (S)-1-Pyrroline-5-carboxylate + NADH + H+ (R01248, EC 1.5.1.2). Catalysed by pyrroline-5-carboxylate reductase: proC.
  O-Phospho-L-serine => L-Cysteine. O-Phospho-L-serine + Hydrogen sulfide <=> L-Cysteine + Orthophosphate (R07274, EC 2.5.1.47). Catalysed by cysteine synthase: cysK.
  O-Acetyl-L-serine => S-Sulfo-L-cysteine. O-Acetyl-L-serine + Thiosulfate <=> S-Sulfo-L-cysteine + Acetate (R03132, EC 2.5.1.144). Catalysed by S-sulfo-L-cysteine synthase (O-acetyl-L-serine-dependent): cysM (EC55989_2710).
  L-Histidinol => L-Histidine. L-Histidinol + 2 NAD+ + H2O <=> L-Histidine + 2 NADH + 2 H+ (R01158, EC 1.1.1.23). Catalysed by histidinol dehydrogenase: hisD.
  L-Leucine <=> 4-Methyl-2-oxopentanoate. L-Leucine + 2-Oxoglutarate <=> 4-Methyl-2-oxopentanoate + L-Glutamate (R01090, EC 2.6.1.42). Catalysed by branched-chain amino acid aminotransferase: ilvE.

The pathway described above: Biosynthesis of amino acids - Escherichia coli 55989 (EAEC)
KEGG pathway eck01230
Class: Pathway map

This map presents a modular architecture of the biosynthesis pathways of twenty amino acids, which may be viewed as consisting of the core part and its extensions. The core part is the KEGG module for conversion of three-carbon compounds from glyceraldehyde-3P to pyruvate, together with the pathways around serine and glycine. This KEGG module is the most conserved one in the KEGG MODULE database and is found in almost all the completely sequenced genomes. The extensions are the pathways containing the reaction modules RM001, RM033, RM032, and RM002 for biosynthesis of branched-chain amino acids (left) and basic amino acids (bottom), and the pathways for biosynthesis of histidine and aromatic amino acids (top right). It is interesting to note that the so-called essential amino acids that cannot be synthesized in human and other organisms generally appear in these extensions. Furthermore, the bottom extension of basic amino acids appears to be most divergent containing multiple pathways for lysine biosynthesis and multiple gene sets for arginine biosynthesis.

Modules complete in this genome:
  Valine/isoleucine biosynthesis, pyruvate => valine / 2-oxobutanoate => isoleucine (M00019)
  Serine biosynthesis, glycerate-3P => serine (M00020)
  Cysteine biosynthesis, serine => cysteine (M00021)
  Shikimate pathway, phosphoenolpyruvate + erythrose-4P => chorismate (M00022)
  Tryptophan biosynthesis, chorismate => tryptophan (M00023)
  Phenylalanine biosynthesis, chorismate => phenylpyruvate => phenylalanine (M00024)
  Tyrosine biosynthesis, chorismate => HPP => tyrosine (M00025)
  Histidine biosynthesis, PRPP => histidine (M00026)
  Ornithine biosynthesis, glutamate => ornithine (M00028)
  Citrate cycle, first carbon oxidation, oxaloacetate => 2-oxoglutarate (M00010)
  Glycolysis, core module involving three-carbon compounds (M00002)
  PRPP biosynthesis, ribose-5P => PRPP (M00005)
  Pentose phosphate pathway, non-oxidative phase, fructose-6P => ribose-5P (M00007)
  Proline biosynthesis, glutamate => proline (M00015)
  Lysine biosynthesis, succinyl-DAP pathway, aspartate => lysine (M00016)
  Methionine biosynthesis, aspartate => homoserine => methionine (M00017)
  Threonine biosynthesis, aspartate => homoserine => threonine (M00018)
  Isoleucine biosynthesis, threonine => 2-oxobutanoate => isoleucine (M00570)
  Leucine biosynthesis, 2-oxoisovalerate => 2-oxoisocaproate (M00432)
  Arginine biosynthesis, ornithine => arginine (M00844)
